Ascorbate and aldarate metabolism in Bacteroides uniformis dnLKV2
Subsystem of AGORA2 Bacteroides uniformis dnLKV2, a genome-scale metabolic model of Bacteroides uniformis dnLKV2, version 2.01. It holds 3 reactions and 7 genes.

reaction | equation | compartment | EC | gene rule | PMID
2DDPENTHL: 2-Dehydro-3-deoxy-L-arabinonate hydro-lyase | 2-Dehydro-3-deoxy-L-pentonate => 2,5-Dioxopentanoate + Water | cytosol | 4.2.1.43 | C801_RS11755 or C801_RS12000 or WP_016273455.1 or WP_005836261.1 | -
GALCTD: galactarate dehydratase | D-Galactarate => 5-Dehydro-4-deoxy-D-glucarate + Water | cytosol | 4.2.1.42 | C801_RS07845 or rfbB | -
LGCN14LACH: L-Gulono-1,4-lactone lactonohydrolase | L-gulono-1,4-lactone + Water <=> L-gulonate + proton | cytosol | - | WP_016272841.1 | -

Genes: C801_RS11755, C801_RS12000, WP_016273455.1, WP_005836261.1, C801_RS07845, rfbB, WP_016272841.1